One subsystem of Path2Models BMID000000140614, a genome-scale metabolic model of Lactobacillus brevis (strain ATCC 367 / JCM 1170): 7 reactions and 6 genes.
The model assigns no subsystems; reactions are grouped by the KEGG pathway of their KEGG reaction, so a group may be only a fragment of its pathway. Arrows are two-way because the pipeline did not curate directions.

- H(+) + NADH(2-) + (2E)-Octadecenoyl-[acp] ⇌ Octadecanoyl-[acyl-carrier protein] + NAD(+) in the intracellular. R07765 (EC 1.3.1.93), encoded by LVIS_0925.
- H2O + (2E)-Octadecenoyl-[acp] ⇌ 3-Hydroxyoctadecanoyl-[acp] in the intracellular. R07764 (EC 4.2.1.134), encoded by LVIS_0929 or LVIS_0937.
- H(+) + 3-Oxostearoyl-[acp] + NADPH ⇌ 3-Hydroxyoctadecanoyl-[acp] + NADP(+) in the intracellular. R07763 (EC 1.1.1.100), encoded by LVIS_0932 or LVIS_1178.
- H(+) + 3-oxooctadecanoyl-CoA(4-) + NADPH ⇌ 3-hydroxyoctadecanoyl-CoA(4-) + NADP(+) in the intracellular. R07759 (EC 1.1.1.-, 1.1.1.211, 1.1.1.330), encoded by LVIS_0932 or LVIS_1178.
- CO(2) + 3-Oxostearoyl-[acp] + holo-[acyl-carrier protein] ⇌ carboxyacetyl-[acyl-carrier protein] + palmitoyl-[acyl-carrier protein] in the intracellular. R07762 (EC 2.3.1.179, 2.3.1.199, 2.3.1.41), encoded by LVIS_0931.
- H2O + palmitoyl-CoA ⇌ H(+) + palmitate + CoA in the intracellular. Palmitoyl-CoA hydrolase (EC 3.1.2.2, 3.1.2.22), no gene assigned.
- H2O + stearoyl-CoA(4-) ⇌ H(+) + CoA + stearate in the intracellular. Stearoyl-CoA hydrolase (EC 3.1.2.2, 3.1.2.20), no gene assigned.

Genes: LVIS_0925, LVIS_0929, LVIS_0937, LVIS_0931, LVIS_0932, LVIS_1178

Subsystem: Biosynthesis of unsaturated fatty acids